One subsystem of AGORA 1.03 Gordonia terrae NBRC 100016, a genome-scale metabolic model of Gordonia terrae NBRC 100016: 12 reactions and 39 genes.

- (R)-3-hydroxybutanoyl-CoA(4-) + NADP+ ⇌ Acetoacetyl-CoA + H+ + NADPH in the cytosol. (R)-3-Hydroxybutanoyl-CoA:NADP+ oxidoreductase, encoded by g.241256.CDS.1526 or g.241256.CDS.1526.
- Formate + NAD+ → CO2 + NADH in the cytosol. Formate Dehydrogenase (EC 1.2.1.2), encoded by (g.241256.CDS.370 or g.241256.CDS.1834 or g.241256.CDS.955) or g.241256.CDS.4787 or g.241256.CDS.4235 or g.241256.CDS.3713.
- CO2 + glycolaldehyde → H+ + 3-hydroxypyruvate in the cytosol. Glycoaldehyde:CO2 ligase, encoded by g.241256.CDS.4372.
- CoA + H+ + (S)-malate(2-) ⇌ Acetyl-CoA + glyoxylate + H2O in the cytosol. Glyoxylate synthase, reversible, encoded by g.241256.CDS.3578.
- glyoxylate + H2O + NAD+ → 2 H+ + NADH + oxalate(2-) in the cytosol. Glyoxylate Oxidase, encoded by g.241256.CDS.3522 or g.241256.CDS.4291 or g.241256.CDS.3072 or g.241256.CDS.809 or g.241256.CDS.3574 or g.241256.CDS.4733 or g.241256.CDS.1169 or g.241256.CDS.4252 or g.241256.CDS.5039 or g.241256.CDS.921 or g.241256.CDS.4501 or g.241256.CDS.1283 or g.241256.CDS.1808 or g.241256.CDS.1568 or g.241256.CDS.2237 or g.241256.CDS.2871 or g.241256.CDS.2638 or g.241256.CDS.3767 or g.241256.CDS.3477 or g.241256.CDS.4691 or g.241256.CDS.2956 or g.241256.CDS.2064 or g.241256.CDS.1221 or g.241256.CDS.1953 or g.241256.CDS.2965.
- H+ + (S)-lactaldehyde + NADH ⇌ (S)-propane-1,2-diol + NAD+ in the cytosol. lacaldehyde reductase (S-propane-1,2-diol forming) (EC 1.1.1.77), no gene assigned.
- 2-phosphonatoglycolate(3-) + H2O → glycolate + phosphate in the cytosol. Phosphoglycolate Phosphatase (EC 3.1.3.18), encoded by g.241256.CDS.1194.
- glycolate + O2 → glyoxylate + Hydrogen peroxide in the cytosol. Glycolate oxidase (EC 1.1.3.15), encoded by unknown gene and (g.241256.CDS.4347 or g.241256.CDS.4207 or g.241256.CDS.2828).
- glycolate + Ubiquinone-8 → glyoxylate + Ubiquinol-8 in the cytosol. Glycolate oxidase, encoded by unknown genes and (g.241256.CDS.4347 or g.241256.CDS.2828 or g.241256.CDS.4207).
- glycolate + Menaquinone 8 → glyoxylate + Menaquinol 8 in the cytosol. Glycolate oxidase, encoded by (g.241256.CDS.4347 or g.241256.CDS.4207 or g.241256.CDS.2828) and unknown genes.
- 2-Demethylmenaquinone 8 + glycolate → 2-Demethylmenaquinol 8 + glyoxylate in the cytosol. Glycolate oxidase, encoded by unknown genes and (g.241256.CDS.2828 or g.241256.CDS.4207 or g.241256.CDS.4347).
- H+ + L-tartrate ⇌ CO2 + D-glycerate in the cytosol. (R,R)-tartrate carboxy-lyase (D-glycerate-forming), encoded by g.241256.CDS.2519.

Genes: g.241256.CDS.1526, g.241256.CDS.370, g.241256.CDS.1834, g.241256.CDS.955, g.241256.CDS.4787, g.241256.CDS.4235, g.241256.CDS.3713, g.241256.CDS.4372, g.241256.CDS.3522, g.241256.CDS.4291, g.241256.CDS.3072, g.241256.CDS.809, g.241256.CDS.3574, g.241256.CDS.4733, g.241256.CDS.1169, g.241256.CDS.4252, g.241256.CDS.5039, g.241256.CDS.921, g.241256.CDS.4501, g.241256.CDS.1283, g.241256.CDS.1808, g.241256.CDS.1568, g.241256.CDS.2237, g.241256.CDS.2871, g.241256.CDS.2638, g.241256.CDS.3767, g.241256.CDS.3477, g.241256.CDS.4691, g.241256.CDS.2956, g.241256.CDS.2064, g.241256.CDS.1221, g.241256.CDS.1953, g.241256.CDS.2965, g.241256.CDS.3578, g.241256.CDS.4347, g.241256.CDS.4207, g.241256.CDS.2828, g.241256.CDS.1194, g.241256.CDS.2519

Subsystem: Glyoxylate and dicarboxylate metabolism